A KEGG organism pathway
Organism: Salinivirga cyanobacteriivorans (Prokaryotes > Bacteria > Bacteroidota > Salinivirga) (part 1 of 6)
Genes are placed on KEGG's reference pathway by orthology. The organism may not use every step.

## Reaction sequence 1
1) Acetyl-[acyl-carrier protein] + Malonyl-[acyl-carrier protein] <=> Acetoacetyl-[acp]. Acetyl-[acyl-carrier protein] + Malonyl-[acyl-carrier protein] <=> Acetoacetyl-[acp] + CO2 + Acyl-carrier protein (R04355, EC 2.3.1.179). Catalysed by 3-oxoacyl-[acyl-carrier-protein] synthase II: fabF (L21SP5_02405).
2) Acetoacetyl-[acp] <=> (3R)-3-Hydroxybutanoyl-[acyl-carrier protein]. (3R)-3-Hydroxybutanoyl-[acyl-carrier protein] + NADP+ <=> Acetoacetyl-[acp] + NADPH + H+ (R04533, EC 1.1.1.100). Catalysed by 3-oxoacyl-[acyl-carrier protein] reductase: fabG_1 (L21SP5_00003), ywfH (L21SP5_03133), fabG_3 (L21SP5_03419).
3) (3R)-3-Hydroxybutanoyl-[acyl-carrier protein] <=> But-2-enoyl-[acyl-carrier protein]. (3R)-3-Hydroxybutanoyl-[acyl-carrier protein] <=> But-2-enoyl-[acyl-carrier protein] + H2O (R04428, EC 4.2.1.59). Catalysed by 3-hydroxyacyl-[acyl-carrier-protein] dehydratase: fabZ (L21SP5_02472); UDP-3-O-[3-hydroxymyristoyl] N-acetylglucosamine deacetylase / 3-hydroxyacyl-[acyl-carrier-protein] dehydratase: lpxC (L21SP5_02389).
4) But-2-enoyl-[acyl-carrier protein] <=> Butyryl-[acp]. Butyryl-[acp] + NAD+ <=> But-2-enoyl-[acyl-carrier protein] + NADH + H+ (R04429, EC 1.3.1.9). Catalysed by enoyl-[acyl-carrier protein] reductase I: fabI (L21SP5_03095); enoyl-[acyl-carrier protein] reductase II: L21SP5_01202. Alternatively: Butyryl-[acp] + NADP+ <=> But-2-enoyl-[acyl-carrier protein] + NADPH + H+ (R04430, EC 1.3.1.10). Catalysed by enoyl-[acyl-carrier protein] reductase I: fabI.
5) Butyryl-[acp] + Malonyl-[acyl-carrier protein] <=> 3-Oxohexanoyl-[acp]. Butyryl-[acp] + Malonyl-[acyl-carrier protein] <=> 3-Oxohexanoyl-[acp] + CO2 + Acyl-carrier protein (R04952, EC 2.3.1.179). Catalysed by 3-oxoacyl-[acyl-carrier-protein] synthase II: fabF.
6) 3-Oxohexanoyl-[acp] <=> (3R)-3-Hydroxyhexanoyl-[acyl-carrier protein]. (3R)-3-Hydroxyhexanoyl-[acyl-carrier protein] + NADP+ <=> 3-Oxohexanoyl-[acp] + NADPH + H+ (R04953, EC 1.1.1.100). Catalysed by 3-oxoacyl-[acyl-carrier protein] reductase: fabG_1, ywfH, fabG_3.
7) (3R)-3-Hydroxyhexanoyl-[acyl-carrier protein] <=> trans-Hex-2-enoyl-[acp]. (3R)-3-Hydroxyhexanoyl-[acyl-carrier protein] <=> trans-Hex-2-enoyl-[acp] + H2O (R04954, EC 4.2.1.59). Catalysed by 3-hydroxyacyl-[acyl-carrier-protein] dehydratase: fabZ; UDP-3-O-[3-hydroxymyristoyl] N-acetylglucosamine deacetylase / 3-hydroxyacyl-[acyl-carrier-protein] dehydratase: lpxC.
8) trans-Hex-2-enoyl-[acp] <=> Hexanoyl-[acp]. Hexanoyl-[acp] + NAD+ <=> trans-Hex-2-enoyl-[acp] + NADH + H+ (R04955, EC 1.3.1.9). Catalysed by enoyl-[acyl-carrier protein] reductase I: fabI; enoyl-[acyl-carrier protein] reductase II: L21SP5_01202. Alternatively: Hexanoyl-[acp] + NADP+ <=> trans-Hex-2-enoyl-[acp] + NADPH + H+ (R04956, EC 1.3.1.10). Catalysed by enoyl-[acyl-carrier protein] reductase I: fabI.
9) Hexanoyl-[acp] + Malonyl-[acyl-carrier protein] <=> 3-Oxooctanoyl-[acp]. Hexanoyl-[acp] + Malonyl-[acyl-carrier protein] <=> 3-Oxooctanoyl-[acp] + CO2 + Acyl-carrier protein (R04957, EC 2.3.1.179). Catalysed by 3-oxoacyl-[acyl-carrier-protein] synthase II: fabF.
10) 3-Oxooctanoyl-[acp] <=> (3R)-3-Hydroxyoctanoyl-[acyl-carrier protein]. (3R)-3-Hydroxyoctanoyl-[acyl-carrier protein] + NADP+ <=> 3-Oxooctanoyl-[acp] + NADPH + H+ (R04536, EC 1.1.1.100). Catalysed by 3-oxoacyl-[acyl-carrier protein] reductase: fabG_1, ywfH, fabG_3.
11) (3R)-3-Hydroxyoctanoyl-[acyl-carrier protein] <=> trans-Oct-2-enoyl-[acp]. (3R)-3-Hydroxyoctanoyl-[acyl-carrier protein] <=> trans-Oct-2-enoyl-[acp] + H2O (R04537, EC 4.2.1.59). Catalysed by 3-hydroxyacyl-[acyl-carrier-protein] dehydratase: fabZ; UDP-3-O-[3-hydroxymyristoyl] N-acetylglucosamine deacetylase / 3-hydroxyacyl-[acyl-carrier-protein] dehydratase: lpxC.
12) trans-Oct-2-enoyl-[acp] <=> Octanoyl-[acp]. Octanoyl-[acp] + NAD+ <=> trans-Oct-2-enoyl-[acp] + NADH + H+ (R04958, EC 1.3.1.9). Catalysed by enoyl-[acyl-carrier protein] reductase I: fabI; enoyl-[acyl-carrier protein] reductase II: L21SP5_01202. Alternatively: Octanoyl-[acp] + NADP+ <=> trans-Oct-2-enoyl-[acp] + NADPH + H+ (R04959, EC 1.3.1.10). Catalysed by enoyl-[acyl-carrier protein] reductase I: fabI.
13) Octanoyl-[acp] + Malonyl-[acyl-carrier protein] <=> 3-Oxodecanoyl-[acp]. Octanoyl-[acp] + Malonyl-[acyl-carrier protein] <=> 3-Oxodecanoyl-[acp] + CO2 + Acyl-carrier protein (R04960, EC 2.3.1.179). Catalysed by 3-oxoacyl-[acyl-carrier-protein] synthase II: fabF.
14) 3-Oxodecanoyl-[acp] <=> (3R)-3-Hydroxydecanoyl-[acyl-carrier protein]. (3R)-3-Hydroxydecanoyl-[acyl-carrier protein] + NADP+ <=> 3-Oxodecanoyl-[acp] + NADPH (R04534, EC 1.1.1.100). Catalysed by 3-oxoacyl-[acyl-carrier protein] reductase: fabG_1, ywfH, fabG_3.
15) (3R)-3-Hydroxydecanoyl-[acyl-carrier protein] <=> trans-Dec-2-enoyl-[acp]. (3R)-3-Hydroxydecanoyl-[acyl-carrier protein] <=> trans-Dec-2-enoyl-[acp] + H2O (R04535, EC 4.2.1.59). Catalysed by 3-hydroxyacyl-[acyl-carrier-protein] dehydratase: fabZ; UDP-3-O-[3-hydroxymyristoyl] N-acetylglucosamine deacetylase / 3-hydroxyacyl-[acyl-carrier-protein] dehydratase: lpxC.
16) trans-Dec-2-enoyl-[acp] <=> Decanoyl-[acp]. Decanoyl-[acp] + NAD+ <=> trans-Dec-2-enoyl-[acp] + NADH + H+ (R04961, EC 1.3.1.9). Catalysed by enoyl-[acyl-carrier protein] reductase I: fabI; enoyl-[acyl-carrier protein] reductase II: L21SP5_01202. Alternatively: Decanoyl-[acp] + NADP+ <=> trans-Dec-2-enoyl-[acp] + NADPH + H+ (R04962, EC 1.3.1.10). Catalysed by enoyl-[acyl-carrier protein] reductase I: fabI.
17) Decanoyl-[acp] + Malonyl-[acyl-carrier protein] <=> 3-Oxododecanoyl-[acp]. Decanoyl-[acp] + Malonyl-[acyl-carrier protein] <=> 3-Oxododecanoyl-[acp] + CO2 + Acyl-carrier protein (R04963, EC 2.3.1.179). Catalysed by 3-oxoacyl-[acyl-carrier-protein] synthase II: fabF.
18) 3-Oxododecanoyl-[acp] <=> (3R)-3-Hydroxydodecanoyl-[acyl-carrier protein]. (3R)-3-Hydroxydodecanoyl-[acyl-carrier protein] + NADP+ <=> 3-Oxododecanoyl-[acp] + NADPH + H+ (R04964, EC 1.1.1.100). Catalysed by 3-oxoacyl-[acyl-carrier protein] reductase: fabG_1, ywfH, fabG_3.
19) (3R)-3-Hydroxydodecanoyl-[acyl-carrier protein] <=> trans-Dodec-2-enoyl-[acp]. (3R)-3-Hydroxydodecanoyl-[acyl-carrier protein] <=> trans-Dodec-2-enoyl-[acp] + H2O (R04965, EC 4.2.1.59). Catalysed by 3-hydroxyacyl-[acyl-carrier-protein] dehydratase: fabZ; UDP-3-O-[3-hydroxymyristoyl] N-acetylglucosamine deacetylase / 3-hydroxyacyl-[acyl-carrier-protein] dehydratase: lpxC.
20) trans-Dodec-2-enoyl-[acp] <=> Dodecanoyl-[acyl-carrier protein]. Dodecanoyl-[acyl-carrier protein] + NAD+ <=> trans-Dodec-2-enoyl-[acp] + NADH + H+ (R04724, EC 1.3.1.9). Catalysed by enoyl-[acyl-carrier protein] reductase I: fabI; enoyl-[acyl-carrier protein] reductase II: L21SP5_01202. Alternatively: Dodecanoyl-[acyl-carrier protein] + NADP+ <=> trans-Dodec-2-enoyl-[acp] + NADPH + H+ (R04725, EC 1.3.1.10). Catalysed by enoyl-[acyl-carrier protein] reductase I: fabI.
21) Dodecanoyl-[acyl-carrier protein] + Malonyl-[acyl-carrier protein] <=> 3-Oxotetradecanoyl-[acp]. Dodecanoyl-[acyl-carrier protein] + Malonyl-[acyl-carrier protein] <=> 3-Oxotetradecanoyl-[acp] + CO2 + Acyl-carrier protein (R04726, EC 2.3.1.179). Catalysed by 3-oxoacyl-[acyl-carrier-protein] synthase II: fabF.
22) 3-Oxotetradecanoyl-[acp] <=> (3R)-3-Hydroxytetradecanoyl-[acyl-carrier protein]. (3R)-3-Hydroxytetradecanoyl-[acyl-carrier protein] + NADP+ <=> 3-Oxotetradecanoyl-[acp] + NADPH + H+ (R04566, EC 1.1.1.100). Catalysed by 3-oxoacyl-[acyl-carrier protein] reductase: fabG_1, ywfH, fabG_3.
23) (3R)-3-Hydroxytetradecanoyl-[acyl-carrier protein] <=> trans-Tetradec-2-enoyl-[acp]. (3R)-3-Hydroxytetradecanoyl-[acyl-carrier protein] <=> trans-Tetradec-2-enoyl-[acp] + H2O (R04568, EC 4.2.1.59). Catalysed by 3-hydroxyacyl-[acyl-carrier-protein] dehydratase: fabZ; UDP-3-O-[3-hydroxymyristoyl] N-acetylglucosamine deacetylase / 3-hydroxyacyl-[acyl-carrier-protein] dehydratase: lpxC.
24) trans-Tetradec-2-enoyl-[acp] <=> Tetradecanoyl-[acp]. Tetradecanoyl-[acp] + NAD+ <=> trans-Tetradec-2-enoyl-[acp] + NADH + H+ (R04966, EC 1.3.1.9). Catalysed by enoyl-[acyl-carrier protein] reductase I: fabI; enoyl-[acyl-carrier protein] reductase II: L21SP5_01202. Alternatively: Tetradecanoyl-[acp] + NADP+ <=> trans-Tetradec-2-enoyl-[acp] + NADPH + H+ (R04967, EC 1.3.1.10). Catalysed by enoyl-[acyl-carrier protein] reductase I: fabI.
25) Tetradecanoyl-[acp] + Malonyl-[acyl-carrier protein] <=> 3-Oxohexadecanoyl-[acp]. Tetradecanoyl-[acp] + Malonyl-[acyl-carrier protein] <=> 3-Oxohexadecanoyl-[acp] + CO2 + Acyl-carrier protein (R04968, EC 2.3.1.179). Catalysed by 3-oxoacyl-[acyl-carrier-protein] synthase II: fabF.
26) 3-Oxohexadecanoyl-[acp] <=> (3R)-3-Hydroxypalmitoyl-[acyl-carrier protein]. (3R)-3-Hydroxypalmitoyl-[acyl-carrier protein] + NADP+ <=> 3-Oxohexadecanoyl-[acp] + NADPH + H+ (R04543, EC 1.1.1.100). Catalysed by 3-oxoacyl-[acyl-carrier protein] reductase: fabG_1, ywfH, fabG_3.
27) (3R)-3-Hydroxypalmitoyl-[acyl-carrier protein] <=> trans-Hexadec-2-enoyl-[acp]. (3R)-3-Hydroxypalmitoyl-[acyl-carrier protein] <=> trans-Hexadec-2-enoyl-[acp] + H2O (R04544, EC 4.2.1.59). Catalysed by 3-hydroxyacyl-[acyl-carrier-protein] dehydratase: fabZ; UDP-3-O-[3-hydroxymyristoyl] N-acetylglucosamine deacetylase / 3-hydroxyacyl-[acyl-carrier-protein] dehydratase: lpxC.
28) trans-Hexadec-2-enoyl-[acp] <=> Hexadecanoyl-[acp]. Hexadecanoyl-[acp] + NAD+ <=> trans-Hexadec-2-enoyl-[acp] + NADH + H+ (R04969, EC 1.3.1.9). Catalysed by enoyl-[acyl-carrier protein] reductase I: fabI; enoyl-[acyl-carrier protein] reductase II: L21SP5_01202. Alternatively: Hexadecanoyl-[acp] + NADP+ <=> trans-Hexadec-2-enoyl-[acp] + NADPH + H+ (R04970, EC 1.3.1.10). Catalysed by enoyl-[acyl-carrier protein] reductase I: fabI.

## Reaction sequence 2
1) Acetyl-CoA + Oxaloacetate <=> Citrate. Citrate + CoA <=> Acetyl-CoA + H2O + Oxaloacetate (R00351, EC 2.3.3.1). Catalysed by citrate synthase: gltA2 (L21SP5_02619).
2) Citrate <=> Isocitrate. Citrate <=> cis-Aconitate + H2O (R01325, EC 4.2.1.3). Catalysed by aconitate hydratase: acn (L21SP5_02620), dmdA (L21SP5_03774). Then: Isocitrate <=> cis-Aconitate + H2O (R01900, EC 4.2.1.3). Catalysed by aconitate hydratase: acn, dmdA. Alternatively: Citrate <=> Isocitrate (R01324, EC 4.2.1.3). Catalysed by aconitate hydratase: acn, dmdA.
3) Isocitrate <=> 2-Oxoglutarate. Isocitrate + NADP+ <=> Oxalosuccinate + NADPH + H+ (R01899, EC 1.1.1.42). Catalysed by isocitrate dehydrogenase: icd (L21SP5_03411). Then: Oxalosuccinate <=> 2-Oxoglutarate + CO2 (R00268, EC 1.1.1.42). Catalysed by isocitrate dehydrogenase: icd. Alternatively: Isocitrate + NADP+ <=> 2-Oxoglutarate + CO2 + NADPH + H+ (R00267, EC 1.1.1.42). Catalysed by isocitrate dehydrogenase: icd. Alternatively: Isocitrate + NAD+ <=> 2-Oxoglutarate + CO2 + NADH + H+ (R00709, EC 1.1.1.41). Catalysed by isocitrate dehydrogenase (NAD+): hicd (L21SP5_00839).
4) 2-Oxoglutarate + Enzyme N6-(lipoyl)lysine => [Dihydrolipoyllysine-residue succinyltransferase] S-succinyldihydrolipoyllysine. 2-Oxoglutarate + Thiamin diphosphate <=> 3-Carboxy-1-hydroxypropyl-ThPP + CO2 (R00621, EC 1.2.4.2). Catalysed by 2-oxoglutarate dehydrogenase E1 component: sucA (L21SP5_03271). Then: 3-Carboxy-1-hydroxypropyl-ThPP + Enzyme N6-(lipoyl)lysine <=> [Dihydrolipoyllysine-residue succinyltransferase] S-succinyldihydrolipoyllysine + Thiamin diphosphate (R03316, EC 1.2.4.2). Catalysed by 2-oxoglutarate dehydrogenase E1 component: sucA. Alternatively: 2-Oxoglutarate + Enzyme N6-(lipoyl)lysine <=> [Dihydrolipoyllysine-residue succinyltransferase] S-succinyldihydrolipoyllysine + CO2 (R01700, EC 1.2.4.2). Catalysed by 2-oxoglutarate dehydrogenase E1 component: sucA.
5) [Dihydrolipoyllysine-residue succinyltransferase] S-succinyldihydrolipoyllysine => Succinyl-CoA + Enzyme N6-(dihydrolipoyl)lysine. Succinyl-CoA + Enzyme N6-(dihydrolipoyl)lysine <=> CoA + [Dihydrolipoyllysine-residue succinyltransferase] S-succinyldihydrolipoyllysine (R02570, EC 2.3.1.61). Catalysed by 2-oxoglutarate dehydrogenase E2 component (dihydrolipoamide succinyltransferase): pdhC_1 (L21SP5_00502), pdhC_2 (L21SP5_01196), sucB (L21SP5_03272).
6) Enzyme N6-(dihydrolipoyl)lysine <=> Enzyme N6-(lipoyl)lysine. Enzyme N6-(dihydrolipoyl)lysine + NAD+ <=> Enzyme N6-(lipoyl)lysine + NADH + H+ (R07618, EC 1.8.1.4). Catalysed by dihydrolipoyl dehydrogenase: lpdC (L21SP5_00805).
* Alternative to steps 4-5: 2-Oxoglutarate <=> Succinyl-CoA. 2 Reduced ferredoxin + Succinyl-CoA + CO2 + 2 H+ <=> 2 Oxidized ferredoxin + 2-Oxoglutarate + CoA (R01197, EC 1.2.7.11, 1.2.7.3). Catalysed by 2-oxoglutarate/2-oxoacid ferredoxin oxidoreductase subunit alpha: korA_1 (L21SP5_00350), korA_2 (L21SP5_02956); 2-oxoglutarate/2-oxoacid ferredoxin oxidoreductase subunit beta: korB_1 (L21SP5_00351), korB_2 (L21SP5_02957); 2-oxoglutarate ferredoxin oxidoreductase subunit delta: psaC (L21SP5_00349); 2-oxoglutarate ferredoxin oxidoreductase subunit gamma: L21SP5_00352.
7) Succinyl-CoA <=> Succinate. ATP + Succinate + CoA <=> ADP + Orthophosphate + Succinyl-CoA (R00405, EC 6.2.1.5). Catalysed by succinyl-CoA synthetase alpha subunit: sucD (L21SP5_03518); succinyl-CoA synthetase beta subunit: sucC (L21SP5_02529).
8) Succinate <=> Fumarate. Quinone + Succinate <=> Hydroquinone + Fumarate (R02164, EC 1.3.5.1). Catalysed by succinate dehydrogenase flavoprotein subunit: frdA (L21SP5_01813); succinate dehydrogenase iron-sulfur subunit: frdB (L21SP5_01814); succinate dehydrogenase cytochrome b subunit: L21SP5_01812.
9) Fumarate <=> (S)-Malate. (S)-Malate <=> Fumarate + H2O (R01082, EC 4.2.1.2). Catalysed by fumarate hydratase, class II: fumC (L21SP5_02512).
10) (S)-Malate <=> Oxaloacetate. (S)-Malate + NAD+ <=> Oxaloacetate + NADH + H+ (R00342, EC 1.1.1.37). Catalysed by malate dehydrogenase: mdh_1 (L21SP5_02966), mdh_2 (L21SP5_02967).

## Reaction sequence 3 (genes listed for only part of it)
1) GTP <=> Formamidopyrimidine nucleoside triphosphate. GTP + H2O <=> Formamidopyrimidine nucleoside triphosphate (R00428, EC 3.5.4.16). Catalysed by GTP cyclohydrolase IA: folE (L21SP5_03130).
2) Formamidopyrimidine nucleoside triphosphate <=> 2,5-Diaminopyrimidine nucleoside triphosphate. Formamidopyrimidine nucleoside triphosphate + H2O <=> 2,5-Diaminopyrimidine nucleoside triphosphate + Formate (R05046, EC 3.5.4.16). Catalysed by GTP cyclohydrolase IA: folE.
3) 2,5-Diaminopyrimidine nucleoside triphosphate <=> 2,5-Diamino-6-(5'-triphosphoryl-3',4'-trihydroxy-2'-oxopentyl)-amino-4-oxopyrimidine (R05048, EC 3.5.4.16). Catalysed by GTP cyclohydrolase IA: folE.
4) 2,5-Diamino-6-(5'-triphosphoryl-3',4'-trihydroxy-2'-oxopentyl)-amino-4-oxopyrimidine <=> 7,8-Dihydroneopterin 3'-triphosphate. 7,8-Dihydroneopterin 3'-triphosphate + H2O <=> 2,5-Diamino-6-(5'-triphosphoryl-3',4'-trihydroxy-2'-oxopentyl)-amino-4-oxopyrimidine (R04639, EC 3.5.4.16). Catalysed by GTP cyclohydrolase IA: folE.
5) 7,8-Dihydroneopterin 3'-triphosphate <=> Dihydroneopterin phosphate. Reaction R04638. No gene is listed for this step.
6) Dihydroneopterin phosphate <=> 7,8-Dihydroneopterin. Reaction R04621. No gene is listed for this step.
* Alternative to steps 5-6: 7,8-Dihydroneopterin 3'-triphosphate <=> 7,8-Dihydroneopterin. 7,8-Dihydroneopterin 3'-triphosphate + 3 H2O <=> 7,8-Dihydroneopterin + 3 Orthophosphate (R04620, EC 3.1.3.1). Catalysed by alkaline phosphatase: phoA (L21SP5_03924).
7) 7,8-Dihydroneopterin <=> 6-(Hydroxymethyl)-7,8-dihydropterin. 7,8-Dihydroneopterin <=> Glycolaldehyde + 6-(Hydroxymethyl)-7,8-dihydropterin (R03504, EC 4.1.2.25). Catalysed by 7,8-dihydroneopterin aldolase/epimerase/oxygenase: folB (L21SP5_01648).
8) 6-(Hydroxymethyl)-7,8-dihydropterin <=> 6-Hydroxymethyl-7,8-dihydropterin diphosphate. ATP + 6-(Hydroxymethyl)-7,8-dihydropterin <=> AMP + 6-Hydroxymethyl-7,8-dihydropterin diphosphate (R03503, EC 2.7.6.3). Catalysed by 2-amino-4-hydroxy-6-hydroxymethyldihydropteridine diphosphokinase: sulD (L21SP5_01473).
9) From the product of step 7: 6-(Hydroxymethyl)-7,8-dihydropterin <=> Dihydropteroate. 6-(Hydroxymethyl)-7,8-dihydropterin + 4-Aminobenzoate <=> Dihydropteroate + H2O (R03066, EC 2.5.1.15). Catalysed by dihydropteroate synthase: folP (L21SP5_00028).
10) From the product of step 8: 6-Hydroxymethyl-7,8-dihydropterin diphosphate <=> Dihydropteroate. 6-Hydroxymethyl-7,8-dihydropterin diphosphate + 4-Aminobenzoate <=> Diphosphate + Dihydropteroate (R03067, EC 2.5.1.15). Catalysed by dihydropteroate synthase: folP.
11) Dihydropteroate <=> Dihydrofolate. ATP + Dihydropteroate + L-Glutamate <=> ADP + Orthophosphate + Dihydrofolate (R02237, EC 6.3.2.12, 6.3.2.17). Catalysed by dihydrofolate synthase / folylpolyglutamate synthase: fgs (L21SP5_00344).
12) Dihydrofolate <=> Tetrahydrofolate. Tetrahydrofolate + NAD+ <=> Dihydrofolate + NADH + H+ (R00936, EC 1.5.1.3). Catalysed by dihydrofolate reductase: dfrA_1 (L21SP5_02216), dfrA_2 (L21SP5_03812). Alternatively: Tetrahydrofolate + NADP+ <=> Dihydrofolate + NADPH + H+ (R00939, EC 1.5.1.3). Catalysed by dihydrofolate reductase: dfrA_1, dfrA_2.

## Reaction sequence 4
1) alpha-D-Glucose <=> alpha-D-Glucose 6-phosphate. ATP + alpha-D-Glucose <=> ADP + alpha-D-Glucose 6-phosphate (R01786, EC 2.7.1.2). Catalysed by glucokinase: glkA (L21SP5_01001). Alternatively: Polyphosphate + alpha-D-Glucose <=> Polyphosphate + alpha-D-Glucose 6-phosphate (R02189, EC 2.7.1.63). Catalysed by polyphosphate glucokinase: ppgK (L21SP5_00580).
2) alpha-D-Glucose 6-phosphate <=> D-Fructose 6-phosphate (R13199, EC 5.3.1.9). Catalysed by glucose-6-phosphate isomerase: pgi (L21SP5_01185).
3) D-Fructose 6-phosphate <=> D-Fructose 1,6-bisphosphate. ATP + D-Fructose 6-phosphate <=> ADP + D-Fructose 1,6-bisphosphate (R00756, EC 2.7.1.11). Catalysed by ATP-dependent phosphofructokinase / diphosphate-dependent phosphofructokinase: pfp_1 (L21SP5_00726), pfp_2 (L21SP5_01144), pfkA1 (L21SP5_03337).
4) D-Fructose 1,6-bisphosphate <=> Glycerone phosphate + D-Glyceraldehyde 3-phosphate (R01068, EC 4.1.2.13). Catalysed by fructose-bisphosphate aldolase, class II: fbaA (L21SP5_03717); fructose-bisphosphate aldolase, class I: fbaB (L21SP5_01671).
5) Glycerone phosphate <=> D-Glyceraldehyde 3-phosphate. D-Glyceraldehyde 3-phosphate <=> Glycerone phosphate (R01015, EC 5.3.1.1). Catalysed by triosephosphate isomerase (TIM): pgk_tpi (L21SP5_00032).
6) D-Glyceraldehyde 3-phosphate <=> 3-Phospho-D-glyceroyl phosphate. D-Glyceraldehyde 3-phosphate + Orthophosphate + NAD+ <=> 3-Phospho-D-glyceroyl phosphate + NADH + H+ (R01061, EC 1.2.1.12). Catalysed by glyceraldehyde 3-phosphate dehydrogenase (phosphorylating): gap (L21SP5_02517).
7) 3-Phospho-D-glyceroyl phosphate <=> 3-Phospho-D-glycerate. ATP + 3-Phospho-D-glycerate <=> ADP + 3-Phospho-D-glyceroyl phosphate (R01512, EC 2.7.2.3). Catalysed by phosphoglycerate kinase: pgk (L21SP5_01910).
8) 3-Phospho-D-glycerate <=> 2-Phospho-D-glycerate. 2-Phospho-D-glycerate <=> 3-Phospho-D-glycerate (R01518, EC 5.4.2.12). Catalysed by 2,3-bisphosphoglycerate-independent phosphoglycerate mutase: gpmI (L21SP5_01793).
9) 2-Phospho-D-glycerate <=> Phosphoenolpyruvate. 2-Phospho-D-glycerate <=> Phosphoenolpyruvate + H2O (R00658, EC 4.2.1.11). Catalysed by enolase 1/2/3: eno (L21SP5_03070).
10) Phosphoenolpyruvate <=> Pyruvate. ATP + Pyruvate <=> ADP + Phosphoenolpyruvate (R00200, EC 2.7.1.40). Catalysed by pyruvate kinase: pyk (L21SP5_02866).

## Reaction sequence 5
1) 5-Phospho-alpha-D-ribose 1-diphosphate <=> 1-(5-Phospho-D-ribosyl)-ATP. 1-(5-Phospho-D-ribosyl)-ATP + Diphosphate <=> ATP + 5-Phospho-alpha-D-ribose 1-diphosphate (R01071, EC 2.4.2.17). Catalysed by ATP phosphoribosyltransferase: hisG (L21SP5_01740).
2) 1-(5-Phospho-D-ribosyl)-ATP <=> Phosphoribosyl-AMP. 1-(5-Phospho-D-ribosyl)-ATP + H2O <=> Phosphoribosyl-AMP + Diphosphate (R04035, EC 3.6.1.31). Catalysed by phosphoribosyl-AMP cyclohydrolase / phosphoribosyl-ATP pyrophosphohydrolase: hisE (L21SP5_01747).
3) Phosphoribosyl-AMP <=> 5-(5-Phospho-D-ribosylaminoformimino)-1-(5-phosphoribosyl)-imidazole-4-carboxamide. Phosphoribosyl-AMP + H2O <=> 5-(5-Phospho-D-ribosylaminoformimino)-1-(5-phosphoribosyl)-imidazole-4-carboxamide (R04037, EC 3.5.4.19). Catalysed by phosphoribosyl-AMP cyclohydrolase / phosphoribosyl-ATP pyrophosphohydrolase: hisE.
4) 5-(5-Phospho-D-ribosylaminoformimino)-1-(5-phosphoribosyl)-imidazole-4-carboxamide <=> N-(5'-Phospho-D-1'-ribulosylformimino)-5-amino-1-(5''-phospho-D-ribosyl)-4-imidazolecarboxamide (R04640, EC 5.3.1.16). Catalysed by phosphoribosylformimino-5-aminoimidazole carboxamide ribotide isomerase: hisA (L21SP5_01745).
5) N-(5'-Phospho-D-1'-ribulosylformimino)-5-amino-1-(5''-phospho-D-ribosyl)-4-imidazolecarboxamide <=> D-erythro-1-(Imidazol-4-yl)glycerol 3-phosphate. N-(5'-Phospho-D-1'-ribulosylformimino)-5-amino-1-(5''-phospho-D-ribosyl)-4-imidazolecarboxamide + L-Glutamine <=> D-erythro-1-(Imidazol-4-yl)glycerol 3-phosphate + 1-(5'-Phosphoribosyl)-5-amino-4-imidazolecarboxamide + L-Glutamate (R04558, EC 4.3.2.10). Catalysed by imidazole glycerol-phosphate synthase subunit HisF: hisF (L21SP5_01746); imidazole glycerol-phosphate synthase subunit HisH: hisH2 (L21SP5_01744).
6) D-erythro-1-(Imidazol-4-yl)glycerol 3-phosphate <=> 3-(Imidazol-4-yl)-2-oxopropyl phosphate. D-erythro-1-(Imidazol-4-yl)glycerol 3-phosphate <=> 3-(Imidazol-4-yl)-2-oxopropyl phosphate + H2O (R03457, EC 4.2.1.19). Catalysed by imidazoleglycerol-phosphate dehydratase / histidinol-phosphatase: hisB (L21SP5_01743).
7) 3-(Imidazol-4-yl)-2-oxopropyl phosphate <=> L-Histidinol phosphate. L-Histidinol phosphate + 2-Oxoglutarate <=> 3-(Imidazol-4-yl)-2-oxopropyl phosphate + L-Glutamate (R03243, EC 2.6.1.9). Catalysed by histidinol-phosphate aminotransferase: hisC (L21SP5_01742).
8) L-Histidinol phosphate <=> L-Histidinol. L-Histidinol phosphate + H2O <=> L-Histidinol + Orthophosphate (R03013, EC 3.1.3.15). Catalysed by imidazoleglycerol-phosphate dehydratase / histidinol-phosphatase: hisB.
9) L-Histidinol <=> L-Histidinal. L-Histidinol + NAD+ <=> L-Histidinal + NADH + H+ (R03012, EC 1.1.1.23). Catalysed by histidinol dehydrogenase: hisD (L21SP5_01741).
10) L-Histidinal <=> L-Histidine. L-Histidinal + H2O + NAD+ <=> L-Histidine + NADH + H+ (R01163, EC 1.1.1.23). Catalysed by histidinol dehydrogenase: hisD.

## Reaction sequence 6
1) D-Glyceraldehyde 3-phosphate + Pyruvate <=> 1-Deoxy-D-xylulose 5-phosphate. Pyruvate + D-Glyceraldehyde 3-phosphate <=> 1-Deoxy-D-xylulose 5-phosphate + CO2 (R05636, EC 2.2.1.7). Catalysed by 1-deoxy-D-xylulose-5-phosphate synthase: dxs_3 (L21SP5_02232).
2) 1-Deoxy-D-xylulose 5-phosphate <=> 2-C-Methyl-D-erythritol 4-phosphate. 2-C-Methyl-D-erythritol 4-phosphate + NADP+ <=> 1-Deoxy-D-xylulose 5-phosphate + NADPH + H+ (R05688, EC 1.1.1.267). Catalysed by 1-deoxy-D-xylulose-5-phosphate reductoisomerase: dxr (L21SP5_02266).
3) 2-C-Methyl-D-erythritol 4-phosphate <=> 4-(Cytidine 5'-diphospho)-2-C-methyl-D-erythritol. 2-C-Methyl-D-erythritol 4-phosphate + CTP <=> 4-(Cytidine 5'-diphospho)-2-C-methyl-D-erythritol + Diphosphate (R05633, EC 2.7.7.60). Catalysed by 2-C-methyl-D-erythritol 4-phosphate cytidylyltransferase: ispD (L21SP5_02327).
4) 4-(Cytidine 5'-diphospho)-2-C-methyl-D-erythritol <=> 2-Phospho-4-(cytidine 5'-diphospho)-2-C-methyl-D-erythritol. 4-(Cytidine 5'-diphospho)-2-C-methyl-D-erythritol + ATP <=> 2-Phospho-4-(cytidine 5'-diphospho)-2-C-methyl-D-erythritol + ADP (R05634, EC 2.7.1.148). Catalysed by 4-diphosphocytidyl-2-C-methyl-D-erythritol kinase: ispE (L21SP5_03348).
5) 2-Phospho-4-(cytidine 5'-diphospho)-2-C-methyl-D-erythritol <=> 2-C-Methyl-D-erythritol 2,4-cyclodiphosphate. 2-Phospho-4-(cytidine 5'-diphospho)-2-C-methyl-D-erythritol <=> 2-C-Methyl-D-erythritol 2,4-cyclodiphosphate + CMP (R05637, EC 4.6.1.12). Catalysed by 2-C-methyl-D-erythritol 2,4-cyclodiphosphate synthase: ispF (L21SP5_03551).
6) 2-C-Methyl-D-erythritol 2,4-cyclodiphosphate <=> 1-Hydroxy-2-methyl-2-butenyl 4-diphosphate. 2-C-Methyl-D-erythritol 2,4-cyclodiphosphate + 2 Reduced ferredoxin <=> 1-Hydroxy-2-methyl-2-butenyl 4-diphosphate + H2O + 2 Oxidized ferredoxin (R08689, EC 1.17.7.1). Catalysed by (E)-4-hydroxy-3-methylbut-2-enyl-diphosphate synthase: ispG (L21SP5_01689). Alternatively: 1-Hydroxy-2-methyl-2-butenyl 4-diphosphate + H2O + Oxidized flavodoxin <=> 2-C-Methyl-D-erythritol 2,4-cyclodiphosphate + Reduced flavodoxin (R10859, EC 1.17.7.3). Catalysed by (E)-4-hydroxy-3-methylbut-2-enyl-diphosphate synthase: ispG.
7) 1-Hydroxy-2-methyl-2-butenyl 4-diphosphate <=> Isopentenyl diphosphate. 1-Hydroxy-2-methyl-2-butenyl 4-diphosphate + 2 Reduced ferredoxin + 2 H+ <=> Isopentenyl diphosphate + 2 Oxidized ferredoxin + H2O (R05884, EC 1.17.7.4). Catalysed by 4-hydroxy-3-methylbut-2-en-1-yl diphosphate reductase: ispH (L21SP5_01691).
8) Isopentenyl diphosphate <=> Dimethylallyl diphosphate (R01123, EC 5.3.3.2). Catalysed by isopentenyl-diphosphate Delta-isomerase: idi (L21SP5_03428).

## Reaction sequence 7
1) L-Aspartate <=> 4-Phospho-L-aspartate. ATP + L-Aspartate <=> ADP + 4-Phospho-L-aspartate (R00480, EC 2.7.2.4). Catalysed by aspartate kinase: lysC_1 (L21SP5_01234), thrA (L21SP5_01555), lysC_2 (L21SP5_02077).
2) 4-Phospho-L-aspartate <=> L-Aspartate 4-semialdehyde. L-Aspartate 4-semialdehyde + Orthophosphate + NADP+ <=> 4-Phospho-L-aspartate + NADPH + H+ (R02291, EC 1.2.1.11). Catalysed by aspartate-semialdehyde dehydrogenase: asd (L21SP5_01088).
3) L-Aspartate 4-semialdehyde <=> (2S,4S)-4-Hydroxy-2,3,4,5-tetrahydrodipicolinate. L-Aspartate 4-semialdehyde + Pyruvate <=> (2S,4S)-4-Hydroxy-2,3,4,5-tetrahydrodipicolinate + H2O (R10147, EC 4.3.3.7). Catalysed by 4-hydroxy-tetrahydrodipicolinate synthase: dapA (L21SP5_03941).
4) (2S,4S)-4-Hydroxy-2,3,4,5-tetrahydrodipicolinate <=> 2,3,4,5-Tetrahydrodipicolinate. 2,3,4,5-Tetrahydrodipicolinate + NAD+ + H2O <=> (2S,4S)-4-Hydroxy-2,3,4,5-tetrahydrodipicolinate + NADH + H+ (R04198, EC 1.17.1.8). Catalysed by 4-hydroxy-tetrahydrodipicolinate reductase: dapB (L21SP5_03488). Alternatively: 2,3,4,5-Tetrahydrodipicolinate + NADP+ + H2O <=> (2S,4S)-4-Hydroxy-2,3,4,5-tetrahydrodipicolinate + NADPH + H+ (R04199, EC 1.17.1.8). Catalysed by 4-hydroxy-tetrahydrodipicolinate reductase: dapB.
5) 2,3,4,5-Tetrahydrodipicolinate <=> LL-2,6-Diaminoheptanedioate. LL-2,6-Diaminoheptanedioate + 2-Oxoglutarate <=> 2,3,4,5-Tetrahydrodipicolinate + L-Glutamate + H2O (R07613, EC 2.6.1.83). Catalysed by LL-diaminopimelate aminotransferase: dapL (L21SP5_02746).
6) LL-2,6-Diaminoheptanedioate <=> meso-2,6-Diaminoheptanedioate (R02735, EC 5.1.1.7). Catalysed by diaminopimelate epimerase: dapF (L21SP5_03798).
7) meso-2,6-Diaminoheptanedioate <=> L-Lysine. meso-2,6-Diaminoheptanedioate <=> L-Lysine + CO2 (R00451, EC 4.1.1.20). Catalysed by diaminopimelate decarboxylase: lysA (L21SP5_01233).

## Reaction sequence 8
1) Oxaloacetate <=> Phosphoenolpyruvate. ATP + Oxaloacetate <=> ADP + Phosphoenolpyruvate + CO2 (R00341, EC 4.1.1.49). Catalysed by phosphoenolpyruvate carboxykinase (ATP): pckA (L21SP5_02886).
2) Phosphoenolpyruvate <=> 2-Phospho-D-glycerate. Reaction R00658 (eno), as in step 9 of reaction sequence 4.
3) 2-Phospho-D-glycerate <=> 3-Phospho-D-glycerate. Reaction R01518 (gpmI), as in step 8 of reaction sequence 4.
4) 3-Phospho-D-glycerate <=> 3-Phospho-D-glyceroyl phosphate. Reaction R01512 (pgk), as in step 7 of reaction sequence 4.
5) 3-Phospho-D-glyceroyl phosphate <=> D-Glyceraldehyde 3-phosphate. Reaction R01061 (gap), as in step 6 of reaction sequence 4.
6) D-Glyceraldehyde 3-phosphate <=> Glycerone phosphate. Reaction R01015 (pgk_tpi), as in step 5 of reaction sequence 4.
7) Glycerone phosphate + D-Glyceraldehyde 3-phosphate <=> D-Fructose 1,6-bisphosphate. Reaction R01068 (fbaA, fbaB), as in step 4 of reaction sequence 4.
8) D-Fructose 1,6-bisphosphate <=> D-Fructose 6-phosphate. D-Fructose 1,6-bisphosphate + H2O <=> D-Fructose 6-phosphate + Orthophosphate (R00762, EC 3.1.3.11). Catalysed by fructose-1,6-bisphosphatase I: fbp_3 (L21SP5_02078); fructose-1,6-bisphosphatase III: fbp_2 (L21SP5_01193).

## Reaction sequence 9
1) Chorismate <=> Anthranilate. Chorismate + Ammonia <=> Anthranilate + Pyruvate + H2O (R00985, EC 4.1.3.27). Catalysed by anthranilate synthase component I: trpE (L21SP5_02732); anthranilate synthase component II: pabA (L21SP5_02733). Alternatively: Chorismate + L-Glutamine <=> Anthranilate + Pyruvate + L-Glutamate (R00986, EC 4.1.3.27). Catalysed by anthranilate synthase component I: trpE; anthranilate synthase component II: pabA.
2) Anthranilate <=> N-(5-Phospho-D-ribosyl)anthranilate. N-(5-Phospho-D-ribosyl)anthranilate + Diphosphate <=> Anthranilate + 5-Phospho-alpha-D-ribose 1-diphosphate (R01073, EC 2.4.2.18). Catalysed by anthranilate phosphoribosyltransferase: trpD2 (L21SP5_02734).
3) N-(5-Phospho-D-ribosyl)anthranilate <=> 1-(2-Carboxyphenylamino)-1-deoxy-D-ribulose 5-phosphate (R03509, EC 5.3.1.24). Catalysed by phosphoribosylanthranilate isomerase: trpF (L21SP5_02736).
4) 1-(2-Carboxyphenylamino)-1-deoxy-D-ribulose 5-phosphate <=> Indoleglycerol phosphate. 1-(2-Carboxyphenylamino)-1-deoxy-D-ribulose 5-phosphate <=> Indoleglycerol phosphate + CO2 + H2O (R03508, EC 4.1.1.48). Catalysed by indole-3-glycerol phosphate synthase: trpC (L21SP5_02735).
5) Indoleglycerol phosphate <=> L-Tryptophan. L-Serine + Indoleglycerol phosphate <=> L-Tryptophan + D-Glyceraldehyde 3-phosphate + H2O (R02722, EC 4.2.1.20). Catalysed by tryptophan synthase alpha chain: trpA (L21SP5_02738); tryptophan synthase beta chain: trpB (L21SP5_02737).

## Reaction sequence 10
1) Geranylgeranyl diphosphate <=> Prephytoene diphosphate. 2 Geranylgeranyl diphosphate <=> Diphosphate + Prephytoene diphosphate (R02065, EC 2.5.1.32). Catalysed by 15-cis-phytoene synthase: crtM (L21SP5_01098).
2) Prephytoene diphosphate <=> 15-cis-Phytoene. Prephytoene diphosphate <=> Diphosphate + 15-cis-Phytoene (R04218, EC 2.5.1.32). Catalysed by 15-cis-phytoene synthase: crtM.

This pathway is Metabolic pathways - Salinivirga cyanobacteriivorans.
KEGG pathway blq01100
Class: Pathway map
